Gut microbiome atlas model msp_0044: Lipopolysaccharide biosynthesis
Organism: Hungatella hathewayi 1 (metagenomic species pangenome msp_0044)
11 reactions.
The model file names no subsystems; reactions are grouped by the subsystem or pathway that their identifiers have in BiGG, VMH, KEGG or MetaCyc, so a group may be only a fragment of its pathway.

1. 2-Dehydro-3-deoxy-D-octonate-8-phosphate (rxn02331), EC 2.5.1.55, 4.1.2.16
   H2O + Phosphoenolpyruvate + D-Arabinose5-phosphate -> Phosphate + H+ + 3-Deoxy-D-manno-octulosonate8-phosphate  (cytosol)

2. 3-Deoxy-D-manno-octulosonate-8-phosphate 8-phosphohydrolase (rxn02404), EC 3.1.3.45
   H2O + 3-Deoxy-D-manno-octulosonate8-phosphate -> Phosphate + H+ + KDO  (cytosol)

3. CTP:3-deoxy-D-manno-octulosonate cytidylyltransferase (rxn02405), EC 2.7.7.38
   CTP + KDO -> PPi + CMP-KDO  (cytosol)

4. sedoheptulose 7-phosphate isomerase (rxn03917), EC 5.-.-.-
   Sedoheptulose7-phosphate <-> D-Glycero-D-manno-heptose7-phosphate  (cytosol)

5. D-glycero-D-manno-heptose 1,7-bisphosphate phosphatase (rxn03919), EC 3.1.-.-
   H2O + D-Glycero-D-manno-heptose1-7-bisphosphate -> Phosphate + H+ + D-Glycero-D-manno-heptose1-phosphate  (cytosol)

6. (R)-3-Hydroxytetradecanoly-[acyl-carrier-protein]:UDP-N-acetyl- (rxn06729), EC 2.3.1.129
   UDP-N-acetylglucosamine + HMA -> UDP-3-O-(beta-hydroxymyristoyl)-N-acetylglucosamine + ACP  (cytosol)

7. UDP-3-O-acetylglucosamine deacetylase (rxn03146), EC 3.5.1.-
   H2O + UDP-3-O-(beta-hydroxymyristoyl)-N-acetylglucosamine -> Acetate + UDP-3-O-(beta-hydroxymyristoyl)-D-glucosamine  (cytosol)

8. UDP-3-O-(3-hydroxymyristoyl)glucosamine acyltransferase (rxn06723), EC 2.3.1.-
   UDP-3-O-(beta-hydroxymyristoyl)-D-glucosamine + HMA -> H+ + UDP-2,3-bis(3-hydroxytetradecanoyl)glucosamine + ACP  (cytosol)

9. UDP-2,3-bis(3-hydroxytetradecanoyl)glucosamine diphosphatase (rxn03130), EC 3.6.1.-
   H2O + UDP-2,3-bis(3-hydroxytetradecanoyl)glucosamine -> UMP + Lipid X  (cytosol)

10. UDP-2,3-bis(3-hydroxytetradecanoyl)-beta-D-glucosamine:2,3-bis-(3- (rxn03159), EC 2.4.1.182
   UDP-2,3-bis(3-hydroxytetradecanoyl)glucosamine + Lipid X <-> UDP + Lipid A disaccharide  (cytosol)

11. ATP:2,3,2',3'-tetrakis(3-hydroxytetradecanoyl)-D-glucosaminyl-beta- (rxn03181), EC 2.7.1.130
   ATP + Lipid A disaccharide -> ADP + Lipid IV(A)  (cytosol)